AGORA2 Acinetobacter lwoffii NCTC 5866: Pyrimidine synthesis
Organism: Acinetobacter lwoffii NCTC 5866
9 reactions and 18 genes.

1. Carbamoyl-Phosphate Synthase (Glutamine-Hydrolysing), EC 6.3.5.5
   2 ATP + L-glutamine + H2O + Bicarbonate -> 2 ADP + Carbamoyl phosphate + L-glutamate + 2 H+ + phosphate  (cytosol)
   Genes: 981327.3.2072_4.peg or 981327.3.2073_1.peg

2. aspartate carbamoyltransferase, EC 2.1.3.2
   L-aspartate + Carbamoyl phosphate -> N-Carbamoyl-L-aspartate + H+ + phosphate  (cytosol)
   Genes: 981327.3.1285_5.peg

3. Dihydroorotase, EC 3.5.2.3
   (S)-dihydroorotate + H2O <-> N-Carbamoyl-L-aspartate + H+  (cytosol)
   Genes: 981327.3.1284_6.peg or 981327.3.2126_6.peg

4. CTP Synthase (Glutamine), EC 6.3.4.2
   ATP + L-glutamine + H2O + UTP -> ADP + CTP + L-glutamate + 2 H+ + phosphate  (cytosol)
   Genes: 981327.3.2649_19.peg or 981327.3.2650_19.peg

5. dihydoorotic acid dehydrogenase (quinone8), EC 1.3.5.2
   (S)-dihydroorotate + Ubiquinone-8 -> Orotate + Ubiquinol-8  (cytosol)
   Genes: 981327.3.1253_7.peg

6. Orotidine-5-phosphate pyrophosphate phosphoribosyltransferase, EC 2.4.2.10
   Orotate + 5-Phospho-alpha-D-ribose 1-diphosphate -> Orotidine 5-phosphate + Diphosphate  (cytosol)
   Genes: 981327.3.437_13.peg

7. Orotidine-5-Phosphate Decarboxylase, EC 4.1.1.23
   H+ + Orotidine 5-phosphate -> CO2 + UMP  (cytosol)
   Genes: 981327.3.1163_14.peg

8. dihydroorotic acid (menaquinone-8), EC 1.3.5.2
   (S)-dihydroorotate + Menaquinone 8 -> Menaquinol 8 + Orotate  (cytosol)
   Genes: 981327.3.1253_7.peg

9. yUMP synthetase, EC 4.2.1.70
   alpha-D-Ribose 5-phosphate + uracil <-> H2O + Pseudouridine 5-phosphate  (cytosol)
   Genes: ((P800_RS10820 or P800_RS07065) and P800_RS14220) or (P800_RS08270 and (P800_RS03270 or P800_RS09150) and P800_RS06820 and unknown gene and P800_RS11005 and unknown gene)